# De Novo Triacylglycerol Biosynthesis TG(20:0/17:0/17:0) (SMP0104557, PW105598)

Organism: Rattus norvegicus
Category: Metabolic

## Summary
A triglyceride (TG, triacylglycerol, TAG, or triacylglyceride) is an ester derived from glycerol and three fatty acids. Triglycerides are the main constituents of body fat in humans and other animals, as well as vegetable fat. They are also present in the blood to enable the bidirectional transference of adipose fat and blood glucose from the liver, and are a major component of human skin oils (Wikipedia). De novo biosynthesis of triglycerides is also known as the phosphatidic acid pathway, and it is mainly associated with the liver and adipose tissue. All membrane-localized enzymes are coloured dark green in the image. First, dihydroxyacetone phosphate (or glycerone phosphate) from glycolysis is used by the cytosolic enzyme glycerol-3-phosphate dehydrogenase [NAD(+)] to synthesize sn-glycerol 3-phosphate. Second, the mitochondrial outer membrane enzyme glycerol-3-phosphate acyltransferase esterifies an acyl-group to the sn-1 position of sn-glycerol 3-phosphate to form 1-acyl-sn-glycerol 3-phosphate (lysophosphatidic acid or LPA). The next three steps are localized to the endoplasmic reticulum membrane. The enzyme 1-acyl-sn-glycerol-3-phosphate acyltransferase converts LPA into phosphatidic acid (1,2-diacyl-sn-glycerol 3-phosphate) by esterifying an acyl-group to the sn-2 position of the glycerol backbone. Next, magnesium-dependent phosphatidate phosphatase catalyzes the conversion of phosphatidic acid into diacylglycerol. Last, the enzyme diacylglycerol O-acyltransferase synthesizes triacylglycerol from diacylglycerol and a fatty acyl-CoA.

## Proteins
Glycerol-3-phosphate dehydrogenase [NAD(+)] (Gpd1l, D3ZAP9); Glycerol-3-phosphate acyltransferase 2, mitochondrial (Gpat2, D3ZI76); 1-acylglycerol-3-phosphate O-acyltransferase 1; Lipin 2; Diacylglycerol O-acyltransferase 1 (Dgat1, Q9ERM3)

## Metabolites
Coenzyme A; DG(20:0/17:0/0:0); Dihydroxyacetone phosphate; Eicosanoyl-CoA; Glycerol 3-phosphate; Heptadecanoyl-CoA; Hydrogen Ion; LPA(20:0/0:0); NAD; NADH; PA(20:0/17:0); Phosphate; TG(20:0/17:0/17:0); Water

## Steps
1. NADH + Dihydroxyacetone phosphate + Hydrogen Ion => NAD + Glycerol 3-phosphate; catalyst: Glycerol-3-phosphate dehydrogenase [NAD(+)], cytoplasmic (Gpd1l)
2. Eicosanoyl-CoA + Glycerol 3-phosphate => Coenzyme A + LPA(20:0/0:0); catalyst: Glycerol-3-phosphate acyltransferase 2, mitochondrial (Gpat2)
3. Transport: LPA(20:0/0:0) [Mitochondrial Outer Membrane] => LPA(20:0/0:0) [Endoplasmic Reticulum Membrane]
4. LPA(20:0/0:0) + Heptadecanoyl-CoA => Coenzyme A + PA(20:0/17:0); catalyst: 1-acylglycerol-3-phosphate O-acyltransferase 1
5. PA(20:0/17:0) + Water => DG(20:0/17:0/0:0) + Phosphate; catalyst: Lipin 2
6. DG(20:0/17:0/0:0) + Heptadecanoyl-CoA => Coenzyme A + TG(20:0/17:0/17:0); catalyst: Diacylglycerol O-acyltransferase (Dgat1)

## Linked pathways
Glycolysis via Dihydroxyacetone phosphate